Glycine, serine and threonine metabolism in Hutsoniella sourekii ATCC 700629
Subsystem of 1408438.3 (emmamglass/ProbioticsAndWomensHealth), a genome-scale metabolic model of Hutsoniella sourekii ATCC 700629. It holds 21 reactions and 23 genes.
The model file names no subsystems; reactions are grouped by the subsystem or pathway that their identifiers have in BiGG, VMH, KEGG or MetaCyc, so a group may be only a fragment of its pathway.
Identifiers like abae:CL176_10610 are KEGG genes, often of other species, which seem to stand in for this genome's matching genes.

- 3-Phosphoglycerate + NAD <=> 3-Phosphonooxypyruvate + NADH + H+ in the cytosol. Phosphoglycerate Dehydrogenase (EC 1.1.1.95), encoded by abae:CL176_10610 or cale:FDN13_10475 or abae:CL176_01720.
- phosphoserine + 2-Oxoglutarate <=> L-Glutamate + 3-Phosphonooxypyruvate in the cytosol. 3Php Transaminase (EC 2.6.1.52), encoded by awo:Awo_c28180.
- L-Glutamate + Glyoxalate <=> 2-Oxoglutarate + Glycine in the cytosol. Glycine Transaminase (EC 2.6.1.4, 2.6.1.44), encoded by gmr:GmarT_49220.
- L-Glutamate + L-Aspartate4-semialdehyde <=> L-2,4-Diaminobutyrate + 2-Oxoglutarate in the cytosol. L-2,4-diaminobutyrate:2-oxoglutarate 4-aminotransferase (EC 2.6.1.-, 2.6.1.76), encoded by thk:CCZ27_04215.
- Glyoxalate + L-Serine <=> Hydroxypyruvate + Glycine in the cytosol. Serine--Glyoxylate Aminotransferase (EC 2.6.1.45), encoded by gmr:GmarT_49220.
- L-Serine + Tetrahydrofolate <=> H2O + Glycine + 5-10-Methylenetetrahydrofolate in the cytosol. 5,10-Methylenetetrahydrofolate:glycine hydroxymethyltransferase (EC 2.1.2.1), encoded by marr:BKP56_05205.
- L-Allothreonine <=> Glycine + Acetaldehyde in the cytosol. Rxn0-5234.M.Chlamyexp.L-Allo-Threonine (EC 4.1.2.48, 4.1.2.49, 4.1.2.5), encoded by lgo:JCM16774_0616.
- L-Threonine <=> Glycine + Acetaldehyde in the cytosol. Threonine Aldolase (EC 4.1.2.5), encoded by lgo:JCM16774_0616.
- Pyruvate + L-Serine <=> L-Alanine + Hydroxypyruvate in the cytosol. Serine--Pyruvate Aminotransferase (EC 2.6.1.51), encoded by gmr:GmarT_49220.
- L-Homoserine + NAD <=> L-Aspartate4-semialdehyde + NADH + H+ in the cytosol. Homoserine Dehydrogenase (EC 1.1.1.3), encoded by abae:CL176_10550.
- NADP + L-Homoserine <=> NADPH + H+ + L-Aspartate4-semialdehyde in the cytosol. Homoserine Dehydrogenase (EC 1.1.1.3), encoded by abae:CL176_10550.
- 4-Phospho-L-aspartate + NADPH + H+ <=> NADP + Phosphate + L-Aspartate4-semialdehyde in the cytosol. Aspartate-Semialdehyde Dehydrogenase (EC 1.2.1.11), encoded by abae:CL176_06425 or kci:CKCE_0405.
- Dihydrolipolprotein + NAD <=> Lipoylprotein + NADH + H+ in the cytosol. dihydrolipoylprotein:NAD+ oxidoreductase (EC 1.8.1.4), encoded by abae:CL176_03720.
- Ectoine + H2O <=> (2S)-2-acetamido-4-aminobutanoate in the cytosol. R09800 (EC 3.5.4.44), encoded by aqt:FN924_17770 or htq:FRZ44_35360 or nbg:DV706_10725.
- ATP + L-Homoserine => ADP + H+ + O-Phospho-L-homoserine in the cytosol. ATP:L-homoserine O-phosphotransferase (EC 2.7.1.39), encoded by abae:CL176_10545.
- O-Phospho-L-homoserine + H2O => L-Threonine + Phosphate in the cytosol. O-Phospho-L-homoserine phospho-lyase (adding water) (EC 4.2.3.1, 4.2.99.2), encoded by abae:CL176_07275.
- L-Threonine => NH3 + 2-Oxobutyrate in the cytosol. L-serine dehydratase (EC 4.3.1.19), encoded by abae:CL176_08585.
- ATP + L-Aspartate <=> ADP + 4-Phospho-L-aspartate in the cytosol. Aspartate Kinase (EC 2.7.2.4), encoded by abae:CL176_10555.
- H2O + phosphoserine => Phosphate + L-Serine in the cytosol. L-O-Phosphoserine phosphohydrolase (EC 3.1.3.3), encoded by gah:GAH_00536.
- L-Serine => NH3 + Pyruvate in the cytosol. L-Serine Ammonia-Lyase (EC 4.2.1.13, 4.3.1.17, 4.3.1.19), encoded by abae:CL176_08585 or asan:AWM72_06495.
- L-Serine + Indoleglycerol phosphate <=> H2O + L-Tryptophan + Glyceraldehyde3-phosphate in the cytosol. Tryptophan Synthase (EC 4.2.1.20), encoded by aur:HMPREF9243_1889 or aur:HMPREF9243_1890.